One subsystem of SRR9219934.asm1 (Gibbons-Lab/2021_microbiome_course_data), a genome-scale metabolic model of an organism or community that the file does not name: 8 reactions and 7 genes.
The model file names no subsystems; reactions are grouped by the subsystem or pathway that their identifiers have in BiGG, VMH, KEGG or MetaCyc, so a group may be only a fragment of its pathway.

1. Benzyl alcohol dehydrogenase, EC 1.1.1.1, 1.1.1.21, 1.1.1.90
   Benzyl alcohol + NAD+ <-> Benzaldehyde + H+ + NADH  (cytosol)
   Genes: k141_18_32

2. Benzaldehyde dehydrogenase, EC 1.2.1.28, 1.2.1.29
   Benzaldehyde + H2O + NAD+ <-> Benzoate + 2 H+ + NADH  (cytosol)
   Genes: k141_165_338

3. Benzylsuccinate synthase, EC 4.1.99.11
   Fumarate + Toluene <-> Benzylsuccinate  (cytosol)
   Genes: k141_176_23 and k141_2_121

4. Benzylsuccinate CoA-transferase, EC 2.8.3.15
   Benzylsuccinate + Succinyl-CoA <-> Benzylsuccinyl-CoA + Succinate  (cytosol)
   Genes: k141_170_118

5. Benzylsuccinyl-CoA dehydrogenase
   Benzylsuccinyl-CoA + FAD <-> FADH2 + E-Phenylitaconyl-CoA  (cytosol)

6. Phenylitaconyl-CoA hydratase, EC 4.2.1.-
   H2O + E-Phenylitaconyl-CoA <-> (Hydroxymethylphenyl)succinyl-CoA  (cytosol)
   Genes: k141_40_161

7. 2-[hydroxy(phenyl)methyl]-succinyl-CoA dehydrogenase
   (Hydroxymethylphenyl)succinyl-CoA + NAD+ <-> H+ + NADH + O-Succinylbenzoyl-CoA  (cytosol)
   Genes: k141_35_8

8. 4-hydroxybenzaldehyde dehydrogenase, EC 1.2.1.28, 1.2.1.64
   4-Hydroxybenzaldehyde + H2O + NAD+ <-> 4-Hydroxybenzoate + 2 H+ + NADH  (cytosol)
   Genes: k141_165_338

Genes: k141_18_32, k141_165_338, k141_170_118, k141_176_23, k141_2_121, k141_35_8, k141_40_161

Subsystem: Aromatic Compound degradation